AGORA2 Salmonella enterica subsp enterica serovar Montevideo str 531954: Ubiquinone and other terpenoid-quinone biosynthesis
Organism: Salmonella enterica subsp enterica serovar Montevideo str 531954
24 reactions and 19 genes.

reaction | equation | compartment | EC | gene rule | PMID
oxidoreductase | 2-Octaprenyl-3-methyl-6-methoxy-1,4-benzoquinone + NADPH + O2 → H2O + NADP+ + 2-Octaprenyl-3-methyl-5-hydroxy-6-methoxy-1,4-benzoquinone | cytosol | 1.14.13.- | 745022.3.1720_16.peg | -
3-demethylubiquinone-9 3-o-methyltransferase | S-Adenosyl-L-methionine + 2-Octaprenyl-3-methyl-5-hydroxy-6-methoxy-1,4-benzoquinone ⇌ S-Adenosyl-L-homocysteine + Ubiquinone-8 | cytosol | 2.1.1.64 | 745022.3.1273_11.peg or 745022.3.1273_11.peg or 745022.3.3441_11.peg or 745022.3.3441_11.peg | -
S-adenosylmethione:2-demthylmenaquinone methyltransferase (menaquinone 8) | 2-Demethylmenaquinone 8 + S-Adenosyl-L-methionine ⇌ S-Adenosyl-L-homocysteine + H+ + Menaquinone 8 | cytosol | - | 745022.3.766.peg | -
S-adenosylmethione:2-demthylmenaquinole methyltransferase (menaquinone 8) | 2-Demethylmenaquinol 8 + S-Adenosyl-L-methionine → S-Adenosyl-L-homocysteine + H+ + Menaquinol 8 | cytosol | 2.1.1.163 | - | -
Chorismate pyruvate lyase | chorismate → 4-hydroxybenzoate + Pyruvate | cytosol | 4.1.3.40 | 745022.3.998_1.peg | -
Hydroxybenzoate octaprenyltransferase | 4-hydroxybenzoate + all-trans-Octaprenyl diphosphate → 3-Octaprenyl-4-hydroxybenzoate + Diphosphate | cytosol | 2.5.1.39 | 745022.3.999_4.peg | -
Octaprenyl-hydroxybenzoate decarboxylase | 3-Octaprenyl-4-hydroxybenzoate + H+ → 2-Octaprenylphenol + CO2 | cytosol | 4.1.1.- | 745022.3.774_6.peg | -
R04987 | 2-Octaprenylphenol + H+ + NADPH + O2 → 2-Octaprenyl-6-hydroxyphenol + H2O + NADP+ | cytosol | 1.14.13.- | 745022.3.4091.peg | -
2-octaprenyl-6-hydroxyphenol methylase | 2-Octaprenyl-6-hydroxyphenol + S-Adenosyl-L-methionine → 2-Octaprenyl-6-methoxyphenol + S-Adenosyl-L-homocysteine + H+ | cytosol | 2.1.1.222, 2.1.1.64 | 745022.3.1273_11.peg or 745022.3.1273_11.peg or 745022.3.3441_11.peg or 745022.3.3441_11.peg | -
2-octaprenyl-6-methoxyphenol hydroxylase | 2-Octaprenyl-6-methoxyphenol + O2 → 2-Octaprenyl-6-methoxy-1,4-benzoquinone + H2O | cytosol | 1.14.13.- | 745022.3.4092.peg | -
2-octaprenyl-6-methoxyphenol hydroxylase (anaerobic) | 2-Octaprenyl-6-methoxyphenol + 2 ATP + 3 H2O + NAD+ → 2-Octaprenyl-6-methoxy-1,4-benzoquinol + 2 ADP + 3 H+ + NADH + 2 phosphate | cytosol | 1.14.13.- | - | -
2-Octaprenyl-6-methoxy-benzoquinol methylase | 2-Octaprenyl-6-methoxy-1,4-benzoquinol + S-Adenosyl-L-methionine → 2-Octaprenyl-3-methyl-6-methoxy- 1,4-benzoquinol + S-Adenosyl-L-homocysteine + H+ | cytosol | 2.1.1.201 | - | -
2-Octaprenyl-3-methyl-6-methoxy-1,4-benzoquinol hydroxylase (anaerobic) | 2-Octaprenyl-3-methyl-6-methoxy- 1,4-benzoquinol + 2 ATP + 3 H2O + NAD+ → 2-Octaprenyl-3-methyl-5-hydroxy-6-methoxy-1,4-benzoquinol + 2 ADP + 3 H+ + NADH + 2 phosphate | cytosol | 1.14.13.- | - | -
3-Dimethylubiquinonol 3-methyltransferase | 2-Octaprenyl-3-methyl-5-hydroxy-6-methoxy-1,4-benzoquinol + S-Adenosyl-L-methionine → S-Adenosyl-L-homocysteine + H+ + Ubiquinol-8 | cytosol | 2.1.1.64 | - | -
2-Octaprenylphenol hydroxylase (anaerobic) | 2-Octaprenylphenol + 2 ATP + 3 H2O + NAD+ → 2-Octaprenyl-6-hydroxyphenol + 2 ADP + 3 H+ + NADH + 2 phosphate | cytosol | - | - | -
isochorismate synthase | chorismate ⇌ Isochorismate | cytosol | 5.4.99.6 | 745022.3.3470.peg | -
2-succinyl-5-enolpyruvyl-6-hydroxy-3-cyclohexene-1-carboxylic-acid synthase | 2-Oxoglutarate + H+ + Isochorismate → 2-Succinyl-5-enolpyruvyl-6-hydroxy-3-cyclohexene-1-carboxylate + CO2 | cytosol | 2.2.1.9 | 745022.3.3469.peg | -
2-succinyl-6-hydroxy-2,4-cyclohexadiene-1-carboxylate synthase | 2-Succinyl-5-enolpyruvyl-6-hydroxy-3-cyclohexene-1-carboxylate → 2-Succinyl-6-hydroxy-2,4-cyclohexadiene-1-carboxylate + Pyruvate | cytosol | 4.2.99.20 | 745022.3.3468.peg | -
O-succinylbenzoate-CoA synthase | 2-Succinyl-6-hydroxy-2,4-cyclohexadiene-1-carboxylate → H2O + o-Succinylbenzoate | cytosol | 4.2.1.- | 745022.3.3466.peg | -
o-succinylbenzoate-CoA ligase | ATP + CoA + o-Succinylbenzoate → AMP + Diphosphate + O-Succinylbenzoyl-CoA | cytosol | 6.2.1.26 | 745022.3.3465.peg | -
1,4-dihydroxy-2-naphthoyl-CoA synthase | H+ + O-Succinylbenzoyl-CoA → 1,4-Dihydroxy-2-naphthoyl-CoA + H2O | cytosol | - | SEEM954_RS38480 or SEEM954_RS41780 | -
1,4-dihydroxy-2-naphthoyl-CoA hydrolase | 1,4-Dihydroxy-2-naphthoyl-CoA + H2O → CoA + 1,4-Dihydroxy-2-naphthoate + H+ | cytosol | - | 745022.3.2329.peg | -
1,4-dihydroxy-2-naphthoate octaprenyltransferase | 1,4-Dihydroxy-2-naphthoate + all-trans-Octaprenyl diphosphate → 2-Demethylmenaquinone 8 + CO2 + H+ + Diphosphate | cytosol | - | 745022.3.882.peg | -
naphthoate synthase | O-Succinylbenzoyl-CoA → CoA + 1,4-Dihydroxy-2-naphthoate | cytosol | 4.1.3.36 | 745022.3.3467.peg | -